Glycerolipid metabolism in Heyndrickxia coagulans DSM 1 = ATCC 7050
Subsystem of 1121088.10 (emmamglass/ProbioticsAndWomensHealth), a genome-scale metabolic model of Heyndrickxia coagulans DSM 1 = ATCC 7050. It holds 10 reactions and 14 genes.
The model file names no subsystems; reactions are grouped by the subsystem or pathway that their identifiers have in BiGG, VMH, KEGG or MetaCyc, so a group may be only a fragment of its pathway.
Identifiers like bcoa:BF29_303 are KEGG genes, often of other species, which seem to stand in for this genome's matching genes.

- H2O + NAD + D-Glyceraldehyde => Glycerate + NADH + 2 H+ in the cytosol. D-Glyceraldehyde:Nad+ Oxidoreductase (EC 1.2.1.3), encoded by bcoa:BF29_303.
- 2,3-Di-O-acyl-1-O-(6-O-alpha-D-galactosyl-beta-D-galactosyl)-D- glycerol + H2O <=> MGDG + alpha-D-Galactose in the cytosol. Digalactosyl-diacylglycerol galactohydrolase (EC 3.2.1.22), encoded by bcoa:BF29_3113.
- Glyceride + H2O <=> Carboxylic acid + H+ + Glycerol in the cytosol. Monoacylglycerol Acylhydrolase (EC 3.1.1.23, 3.1.1.79), encoded by thb:N186_08475 or csq:CSCA_1673 or bomb:GT348_02380.
- Glycerol + ATP <=> Glycerol-3-phosphate + ADP + H+ in the cytosol. ATP:glycerol 3-phosphotransferase (EC 2.7.1.30), encoded by bcoa:BF29_2806.
- Glycerol-3-phosphate + H2O => Glycerol + Phosphate in the cytosol. Sn-Glycerol-3-Phosphate Phosphohydrolase (EC 3.1.3.21), encoded by vig:BKP57_15180.
- NAD + Glycerol <=> Glycerone + NADH + H+ in the cytosol. Glycerol:Nad+ 2-Oxidoreductase (EC 1.1.1.6), encoded by thn:NK55_08260 or bcoa:BF29_2740 or bcoa:BF29_1625.
- 1,2-Diacyl-sn-glycerol + ATP <=> 1,2-diacyl-sn-glycerol 3-phosphate + ADP + H+ in the cytosol. ATP:1,2-diacylglycerol 3-phosphotransferase (EC 2.7.1.107), encoded by bck:BCO26_2636.
- Glcbeta1->3acyl2Gro + UDP-glucose <=> Diglucosyl-diacylglycerol + UDP in the cytosol. Diglucosyl diacylglycerol synthase (EC 2.4.1.-, 2.4.1.315), encoded by bcoa:BF29_1327 or bck:BCO26_2215.
- Phosphatidylglycerol + Diglucosyl-diacylglycerol <=> Glycerophosphoglycoglycerolipid + 1,2-Diacyl-sn-glycerol in the cytosol. Phosphatidylglycerol:Membrane-Derived-Oligosaccharide-D-Glucose Glycerophosphotransferase (EC 2.7.8.20), encoded by bcoa:BF29_293.
- UDP-glucose + 1,2-Diacyl-sn-glycerol <=> Glcbeta1->3acyl2Gro + UDP in the cytosol. UDPglucose:1,2-diacylglycerol 3-D-glucosyltransferase (EC 2.4.1.157, 2.4.1.336), encoded by bcoa:BF29_1327 or bck:BCO26_2215.